A KEGG organism pathway
Organism: Yersinia pseudotuberculosis IP 32953 (serotype 1) (Prokaryotes > Bacteria > Enterobacteria > Yersinia)
Derived from the reference map by orthology, which does not show that the pathway is active here.

## Reaction sequence 1
1) Acetyl-CoA <=> Acetyl phosphate. Acetyl-CoA + Orthophosphate <=> CoA + Acetyl phosphate (R00230, EC 2.3.1.8). Catalysed by phosphate acetyltransferase: pta (BZ17_4041).
2) Acetyl phosphate <=> Acetate. ATP + Acetate <=> ADP + Acetyl phosphate (R00315, EC 2.7.2.1). Catalysed by acetate kinase: ackA (BZ17_4042).

## Further reactions
- Taurine => 5-L-Glutamyl-taurine. (5-L-Glutamyl)-peptide + Taurine <=> Peptide + 5-L-Glutamyl-taurine (R01687, EC 2.3.2.2). Catalysed by gamma-glutamyltranspeptidase / glutathione hydrolase: ggt (BZ17_1623).
- Taurine => Aminoacetaldehyde + Sulfite. Taurine + 2-Oxoglutarate + Oxygen <=> Sulfite + Aminoacetaldehyde + Succinate + CO2 (R05320, EC 1.14.11.17). Catalysed by taurine dioxygenase: tauD (BZ17_2868).

This pathway is Taurine and hypotaurine metabolism - Yersinia pseudotuberculosis IP 32953 (serotype 1).
KEGG pathway ypo00430
Class: Metabolism > Metabolism of other amino acids

## Modules complete in this genome
- Phosphate acetyltransferase-acetate kinase pathway, acetyl-CoA => acetate (M00579)
